One subsystem of Path2Models BMID000000141263, a genome-scale metabolic model of Yersinia pestis (strain D182038): 12 reactions and 11 genes.
The model assigns no subsystems; reactions are grouped by the KEGG pathway of their KEGG reaction, so a group may be only a fragment of its pathway. Arrows are two-way because the pipeline did not curate directions.

1. L-cysteine:[ThiI] sulfurtransferase, EC 2.8.1.7
   L-cysteine zwitterion + [Enzyme]-cysteine <-> L-alanine zwitterion + [Enzyme]-S-sulfanylcysteine  (intracellular)
   Genes: YPD8_1494 or YPD8_1668 or YPD8_2414

2. R07461
   [Enzyme]-S-sulfanylcysteine + C15813 <-> C15814  (intracellular)
   Genes: YPD8_2773

3. ATP:4-amino-2-methyl-5-phosphomethylpyrimidine phosphotransferase, EC 2.7.4.7
   2-Methyl-4-amino-5-hydroxymethylpyrimidine diphosphate + ADP <-> ATP + 4-amino-2-methyl-5-phosphonatomethylpyrimidine(2-)  (intracellular)
   Genes: YPD8_2443

4. ATP:4-amino-5-hydroxymethyl-2-methylpyrimidine 5-phosphotransferase, EC 2.7.1.49
   H(+) + ADP + 4-amino-2-methyl-5-phosphonatomethylpyrimidine(2-) <-> ATP + 4-amino-5-hydroxymethyl-2-methylpyrimidine  (intracellular)
   Genes: YPD8_2443

5. R03472
   4-amino-5-hydroxymethyl-2-methylpyrimidine <-> 5-amino-1-(5-phosphonato-D-ribosyl)imidazol-3-ium  (intracellular)
   Genes: YPD8_3291

6. 2-methyl-4-amino-5-hydroxymethylpyrimidine-diphosphate:4-methyl-5-(2-phosphoethyl)-thiazole 2-methyl-4-aminopyridine-5-methenyltransferase, EC 2.5.1.3
   H(+) + 2-Methyl-4-amino-5-hydroxymethylpyrimidine diphosphate + 4-methyl-5-(2-phosphonatooxyethyl)thiazole(2-) <-> diphosphate(3-) + thiamine(1+) monophosphate(2-)  (intracellular)
   Genes: YPD8_3292

7. ATP:[ThiS] adenylyltransferase, EC 2.7.7.73
   diphosphate(3-) + C15813 <-> C15810 + ATP  (intracellular)
   Genes: YPD8_3293

8. ATP:thiamin-phosphate phosphotransferase, EC 2.7.4.16
   ATP + thiamine(1+) monophosphate(2-) <-> ADP + Thiamine diphosphate  (intracellular)
   Genes: YPD8_2778

9. Thiamin diphosphate phosphohydrolase, EC 3.6.1.15
   H2O + Thiamine diphosphate <-> H(+) + thiamine(1+) monophosphate(2-) + phosphate  (intracellular)
   Genes: YPD8_2778

10. ATP:thiamine phosphotransferase, EC 2.7.1.89
   H(+) + thiamine(1+) monophosphate(2-) + ADP <-> ATP + Thiamine  (intracellular)
   Genes: YPD8_2116

11. thiamin monophosphate phosphohydrolase, EC 3.1.3.-
   H2O + thiamine(1+) monophosphate(2-) <-> phosphate + Thiamine  (intracellular)
   Genes: YPD8_2116

12. 1-Deoxy-D-xylulose-5-phosphate pyruvate-lyase (carboxylating), EC 2.2.1.7
   H(+) + pyruvate + D-glyceraldehyde 3-phosphate <-> CO(2) + 1-deoxy-D-xylulose 5-phosphate(2-)  (intracellular)
   Genes: YPD8_2775

Genes: YPD8_2778, YPD8_2116, YPD8_2773, YPD8_1494, YPD8_1668, YPD8_2414, YPD8_3293, YPD8_3291, YPD8_2443, YPD8_3292, YPD8_2775

Subsystem: Thiamine metabolism